Pathway: Carbon fixation pathways in prokaryotes - Brucella abortus S19
KEGG pathway bmc00720
Organism: Brucella abortus S19 (Prokaryotes > Bacteria > Alphaproteobacteria > Brucella)
Derived from the reference map by orthology, which does not show that the pathway is active here.
Class: Metabolism > Energy metabolism

Carbon fixation is an important pathway for autotrophs living in various environments. Plants and cyanobacteria fix CO2 as organic compounds using solar energy mainly by the reductive pentose phosphate cycle (also called Calvin cycle, Calvin-Benson cycle, or Calvin-Benson-Bassham cycle). There are, at least, five additional carbon fixation pathways known to exist in autotrophic bacteria and archaea, which differ in reducing compounds, energy source, and oxygen sensitivity of enzymes. (i) The reductive citric acid cycle (Arnon-Buchanan cycle) is found in microaerophiles and anaerobes, such as green sulfur bacteria. In one complete turn of this cycle, four molecules of CO2 are fixed by the enzymes that are sensitive to oxygen, resulting in the production of one molecule of oxaloacetate, which is itself an intermediate of the cycle. (ii) The reductive acetyl-CoA pathway (Wood-Ljungdahl pathway) is found in strictly anaerobic bacteria and archaea (Proteobacteria, Planctomycetes, Spirochaetes, and Euryarchaeota), some of which are methane-forming. A bifunctional enzyme, carbon monoxide dehydrogenase/acetyl-CoA synthase, catalyzes the reactions from CO2 to CO and from CO2 to a methyl group, and then to generate acetyl-CoA. (iii) The 3-hydroxypropionate bicycle is found in some green non-sulphur bacteria of the family Chloroflexaceae. In one complete turn of this bicycle, three molecules of bicarbonate are converted into one molecule of pyruvate. In addition, this bicycle provides the secondary benefit of useful intermediates for biosynthesis: acetyl-CoA, glyoxylate, and succinyl-CoA. (iv) The hydroxypropionate-hydroxybutyrate cycle is found in aerobic Crenarchaeota, Acidianus, Metallosphaera, and Sulfolobales. Some of the intermediates and the carboxylation reactions are the same as in the 3-hydroxypropionate bicycle. One complete turn of this cycle generates two molecules of acetyl-CoA, one of which is reutilized in the the cycle and the other is removed for cell material biosynthesis. (v) The dicarboxylate-hydroxybutyrate cycle was named after its intermediates: succinate (a kind of dicarboxylate) and hydroxybutyrate. This cycle has been found only in Ignicoccus hospitals, a strictly anaerobic hyperthermophilic archaea. Recent genome study suggests that this cycle may exist in Desulfurococcales (to which Ignicoccus belongs) and Thermoproteales (a taxon close to the origin of archaea). The first half of the cycle, from acetyl-CoA to succinate-CoA, corresponds to the reductive citric acid cycle and the latter half of the cycle, from succinate-CoA to two molecules of acetyl-CoA, corresponds to the hydroxypropionate-hydroxybutyrate cycle.

Reductive citrate cycle (Arnon-Buchanan cycle) (module M00173, partly present):
(1) Acetyl-CoA => Pyruvate. Reaction R01196 or R10866. No gene is listed for this step.
(2) Pyruvate => Phosphoenolpyruvate. ATP + Pyruvate + Orthophosphate <=> AMP + Phosphoenolpyruvate + Diphosphate (R00206, EC 2.7.9.1). Catalysed by pyruvate, orthophosphate dikinase: BAbS19_I04890.
(3) Phosphoenolpyruvate => Oxaloacetate. Reaction R00345. No gene is listed for this step.
* Alternative to steps 2-3: Pyruvate => Oxaloacetate. ATP + Pyruvate + HCO3- <=> ADP + Orthophosphate + Oxaloacetate (R00344, EC 6.4.1.1). Catalysed by pyruvate carboxylase: BAbS19_I16740.
(4) Oxaloacetate => (S)-Malate. (S)-Malate + NAD+ <=> Oxaloacetate + NADH + H+ (R00342, EC 1.1.1.37). Catalysed by malate dehydrogenase: BAbS19_I18080.
(5) (S)-Malate <=> Fumarate. (S)-Malate <=> Fumarate + H2O (R01082, EC 4.2.1.2). Catalysed by fumarate hydratase, class I: BAbS19_I09120; fumarate hydratase, class II: BAbS19_II01770.
(6) Fumarate <=> Succinate. Quinone + Succinate <=> Hydroquinone + Fumarate (R02164, EC 1.3.5.1). Catalysed by succinate dehydrogenase flavoprotein subunit: BAbS19_I17830; succinate dehydrogenase iron-sulfur subunit: BAbS19_I17820; succinate dehydrogenase cytochrome b subunit: BAbS19_I17850; succinate dehydrogenase membrane anchor subunit: BAbS19_I17840.
(7) Succinate => Succinyl-CoA. ATP + Succinate + CoA <=> ADP + Orthophosphate + Succinyl-CoA (R00405, EC 6.2.1.5). Catalysed by succinyl-CoA synthetase alpha subunit: BAbS19_I18060; succinyl-CoA synthetase beta subunit: BAbS19_I18070.
(8) Succinyl-CoA => 2-Oxoglutarate. Reaction R01197. No gene is listed for this step.
(9) 2-Oxoglutarate => Isocitrate. Isocitrate + NADP+ <=> 2-Oxoglutarate + CO2 + NADPH + H+ (R00267, EC 1.1.1.42). Catalysed by isocitrate dehydrogenase: BAbS19_I11370.
(10) Isocitrate => cis-Aconitate. Isocitrate <=> cis-Aconitate + H2O (R01900, EC 4.2.1.3). Catalysed by aconitate hydratase A / 2-methylisocitrate dehydratase: BAbS19_I00850.
(11) cis-Aconitate => Citrate. Citrate <=> cis-Aconitate + H2O (R01325, EC 4.2.1.3). Catalysed by aconitate hydratase A / 2-methylisocitrate dehydratase: BAbS19_I00850.
(12) Citrate => (3S)-Citryl-CoA. Reaction R01322. No gene is listed for this step.
(13) (3S)-Citryl-CoA => Oxaloacetate + Acetyl-CoA. Reaction R00354. No gene is listed for this step.

Further reactions:
* Acetyl-CoA => Malonyl-CoA. ATP + Acetyl-CoA + HCO3- <=> ADP + Orthophosphate + Malonyl-CoA (R00742, EC 6.4.1.2). Catalysed by acetyl-CoA carboxylase, biotin carboxylase subunit: BAbS19_I08640; acetyl-CoA carboxylase carboxyl transferase subunit alpha: BAbS19_I19040; acetyl-CoA carboxylase carboxyl transferase subunit beta: BAbS19_I19720; acetyl-CoA carboxylase biotin carboxyl carrier protein: BAbS19_I08650.
* (S)-Methylmalonyl-CoA => (R)-Methylmalonyl-CoA. (R)-Methylmalonyl-CoA <=> (S)-Methylmalonyl-CoA (R02765, EC 5.1.99.1). Catalysed by methylmalonyl-CoA/ethylmalonyl-CoA epimerase: BAbS19_I07820.
* (R)-Methylmalonyl-CoA <=> Succinyl-CoA (R00833, EC 5.4.99.2). Catalysed by methylmalonyl-CoA mutase: BAbS19_I11280.
* 3-Methylfumaryl-CoA => (3S)-Citramalyl-CoA. 3-Methylfumaryl-CoA + H2O <=> (3S)-Citramalyl-CoA (R09282, EC 4.2.1.153). Catalysed by 3-methylfumaryl-CoA hydratase: BAbS19_II01550.
* Acetoacetyl-CoA => Acetyl-CoA. 2 Acetyl-CoA <=> CoA + Acetoacetyl-CoA (R00238, EC 2.3.1.9). Catalysed by acetyl-CoA C-acetyltransferase: BAbS19_I16650, BAbS19_II04180, BAbS19_II07320.
* 10-Formyltetrahydrofolate => 5,10-Methenyltetrahydrofolate. 5,10-Methenyltetrahydrofolate + H2O <=> 10-Formyltetrahydrofolate + H+ (R01655, EC 3.5.4.9). Catalysed by methylenetetrahydrofolate dehydrogenase (NADP+) / methenyltetrahydrofolate cyclohydrolase: BAbS19_II04320.
* 5,10-Methenyltetrahydrofolate => 5,10-Methylenetetrahydrofolate. 5,10-Methylenetetrahydrofolate + NADP+ <=> 5,10-Methenyltetrahydrofolate + NADPH (R01220, EC 1.5.1.5). Catalysed by methylenetetrahydrofolate dehydrogenase (NADP+) / methenyltetrahydrofolate cyclohydrolase: BAbS19_II04320.
* 5,10-Methylenetetrahydrofolate => 5-Methyltetrahydrofolate. 5-Methyltetrahydrofolate + NAD+ <=> 5,10-Methylenetetrahydrofolate + NADH + H+ (R07168, EC 1.5.1.54). Catalysed by methylenetetrahydrofolate reductase (NADH): BAbS19_I13730.
* Acetyl phosphate <=> Acetate. ATP + Acetate <=> ADP + Acetyl phosphate (R00315, EC 2.7.2.1). Catalysed by acetate kinase: BAbS19_II07730.
* Acetate => Acetyl-CoA. ATP + Acetate + CoA <=> AMP + Diphosphate + Acetyl-CoA (R00235, EC 6.2.1.1). Catalysed by acetyl-CoA synthetase: BAbS19_I17000, BAbS19_II07300.
